Organism: Rattus norvegicus
Category: Metabolic

Summary:
A triglyceride (TG, triacylglycerol, TAG, or triacylglyceride) is an ester derived from glycerol and three fatty acids. Triglycerides are the main constituents of body fat in humans and other animals, as well as vegetable fat. They are also present in the blood to enable the bidirectional transference of adipose fat and blood glucose from the liver, and are a major component of human skin oils (Wikipedia). De novo biosynthesis of triglycerides is also known as the phosphatidic acid pathway, and it is mainly associated with the liver and adipose tissue. All membrane-localized enzymes are coloured dark green in the image. First, dihydroxyacetone phosphate (or glycerone phosphate) from glycolysis is used by the cytosolic enzyme glycerol-3-phosphate dehydrogenase [NAD(+)] to synthesize sn-glycerol 3-phosphate. Second, the mitochondrial outer membrane enzyme glycerol-3-phosphate acyltransferase esterifies an acyl-group to the sn-1 position of sn-glycerol 3-phosphate to form 1-acyl-sn-glycerol 3-phosphate (lysophosphatidic acid or LPA). The next three steps are localized to the endoplasmic reticulum membrane. The enzyme 1-acyl-sn-glycerol-3-phosphate acyltransferase converts LPA into phosphatidic acid (1,2-diacyl-sn-glycerol 3-phosphate) by esterifying an acyl-group to the sn-2 position of the glycerol backbone. Next, magnesium-dependent phosphatidate phosphatase catalyzes the conversion of phosphatidic acid into diacylglycerol. Last, the enzyme diacylglycerol O-acyltransferase synthesizes triacylglycerol from diacylglycerol and a fatty acyl-CoA.

Proteins:
Glycerol-3-phosphate dehydrogenase [NAD(+)] (Gpd1l, D3ZAP9); Glycerol-3-phosphate acyltransferase 2, mitochondrial (Gpat2, D3ZI76); 1-acylglycerol-3-phosphate O-acyltransferase 1; Lipin 2; Diacylglycerol O-acyltransferase 1 (Dgat1, Q9ERM3)

Metabolites:
Coenzyme A; DG(18:1(11Z)/18:1(11Z)/0:0); Dihydroxyacetone phosphate; Docosahexaenoyl-CoA; Glycerol 3-phosphate; Hydrogen Ion; LPA(18:1(11Z)/0:0); NAD; NADH; PA(18:1(11Z)/18:1(11Z)); Phosphate; TG(18:1(11Z)/18:1(11Z)/22:6(4Z,7Z,10Z,13Z,16Z,19Z)); Water; cis-Vaccenoyl-CoA

Reactions and transport:
1. NADH + Dihydroxyacetone phosphate + Hydrogen Ion => NAD + Glycerol 3-phosphate; catalyst: Glycerol-3-phosphate dehydrogenase [NAD(+)], cytoplasmic (Gpd1l)
2. Glycerol 3-phosphate + cis-Vaccenoyl-CoA => Coenzyme A + LPA(18:1(11Z)/0:0); catalyst: Glycerol-3-phosphate acyltransferase 2, mitochondrial (Gpat2)
3. Transport: LPA(18:1(11Z)/0:0) [Mitochondrial Outer Membrane] => LPA(18:1(11Z)/0:0) [Endoplasmic Reticulum Membrane]
4. LPA(18:1(11Z)/0:0) + cis-Vaccenoyl-CoA => Coenzyme A + PA(18:1(11Z)/18:1(11Z)); catalyst: 1-acylglycerol-3-phosphate O-acyltransferase 1
5. Water + PA(18:1(11Z)/18:1(11Z)) => Phosphate + DG(18:1(11Z)/18:1(11Z)/0:0); catalyst: Lipin 2
6. Docosahexaenoyl-CoA + DG(18:1(11Z)/18:1(11Z)/0:0) => Coenzyme A + TG(18:1(11Z)/18:1(11Z)/22:6(4Z,7Z,10Z,13Z,16Z,19Z)); catalyst: Diacylglycerol O-acyltransferase (Dgat1)

Linked pathways:
Glycolysis via Dihydroxyacetone phosphate

Pathway: De Novo Triacylglycerol Biosynthesis TG(18:1(11Z)/18:1(11Z)/22:6(4Z,7Z,10Z,13Z,16Z,19Z)) (SMP0090138, PW091158)